De Novo Triacylglycerol Biosynthesis TG(24:0/22:0/20:1(11Z)) (SMP0153710)

Organism: Bos taurus
Category: Metabolite Pathway / Metabolic
Propagated by homology from SMP0020182

Summary:
A triglyceride (TG, triacylglycerol, TAG, or triacylglyceride) is an ester derived from glycerol and three fatty acids. Triglycerides are the main constituents of body fat in humans and other animals, as well as vegetable fat. They are also present in the blood to enable the bidirectional transference of adipose fat and blood glucose from the liver, and are a major component of human skin oils. (Wikipedia) De novo biosynthesis of triglycerides is also known as the phosphatidic acid pathway, and it is mainly associated with the liver and adipose tissue. All membrane-localized enzymes are coloured dark green in the image. First, dihydroxyacetone phosphate (or glycerone phosphate) from glycolysis is used by the cytosolic enzyme glycerol-3-phosphate dehydrogenase [NAD(+)] to synthesize sn-glycerol 3-phosphate. Second, the mitochondrial outer membrane enzyme glycerol-3-phosphate acyltransferase esterifies an acyl-group to the sn-1 position of sn-glycerol 3-phosphate to form 1-acyl-sn-glycerol 3-phosphate (lysophosphatidic acid or LPA). The next three steps are localized to the endoplasmic reticulum membrane. The enzyme 1-acyl-sn-glycerol-3-phosphate acyltransferase converts LPA into phosphatidic acid (1,2-diacyl-sn-glycerol 3-phosphate) by esterifying an acyl-group to the sn-2 position of the glycerol backbone. Next, magnesium-dependent phosphatidate phosphatase catalyzes the conversion of phosphatidic acid into diacylglycerol. Last, the enzyme diacylglycerol O-acyltransferase synthesizes triacylglycerol from diacylglycerol and a fatty acyl-CoA.

Reactions among these elements:
1. Dihydroxyacetone phosphate + NADH => Glycerol 3-phosphate + NAD; enzyme: Glycerol-3-phosphate dehydrogenase [NAD(+)], cytoplasmic (GPD1)
2. Tetracosanoyl-CoA   + Glycerol 3-phosphate => Coenzyme A + LysoPA(24:0/0:0); enzyme: Glycerol-3-phosphate acyltransferase (GNPAT)
3. LysoPA(24:0/0:0) + Docosanoyl-CoA => Coenzyme A + PA(24:0/22:0); enzyme: 1-Acyl-sn-glycerol-3-phosphate acyltransferase
4. PA(24:0/22:0) + Water => DG(24:0/22:0/0:0) + Phosphate; enzyme: Phosphatidate phosphatase
5. DG(24:0/22:0/0:0) + Gondoyl-CoA => TG(24:0/22:0/20:1(11Z)) + Coenzyme A; enzyme: Diacylglycerol O-acyltransferase

Proteins:
Glycerol-3-phosphate dehydrogenase [NAD(+)], cytoplasmic (GPD1, Q5EA88)

Metabolites:
Coenzyme A; DG(24:0/22:0/0:0); Dihydroxyacetone phosphate; Docosanoyl-CoA; Glycerol 3-phosphate; Gondoyl-CoA; Hydrogen Ion; LysoPA(24:0/0:0); NAD; NADH; PA(24:0/22:0); Phosphate; Tetracosanoyl-CoA  ; TG(24:0/22:0/20:1(11Z)); Water

References:
PMID 16305752, PMID 16276094, PMID 11860120, PMID 19393038, PMID 11827942, PMID 12077321